One subsystem of AGORA2 Lactobacillus paracasei LC2W, a genome-scale metabolic model of Lactobacillus paracasei LC2W, version 2.01: 28 reactions and 12 genes.
Reactions are grouped by the subsystem they have in other AGORA2 strains.

1. (S)-2-methylbutanoyl-CoA:enzyme N6-(dihydrolipoyl)lysine S-(2-methylbutanoyl)transferase, EC 2.3.1.168
   2-methylbutanoyl-CoA(4-) + dihydrolipoamide ⇌ S-(2-Methylbutanoyl)-dihydrolipoamide + CoA  (cytoplasm)
   Genes: LC2W_RS07855
   MetaNetX MNXR80058

2. 3-methylbutanoyl-CoA:enzyme N6-(dihydrolipoyl)lysine, EC 2.3.1.168
   dihydrolipoamide + Isovaleryl-CoA ⇌ S-(2-Methylbutanoyl)-dihydrolipoamide + CoA  (cytoplasm)
   Genes: LC2W_RS07855
   MetaNetX MNXR80105

3. LPAMMBT2, EC 1.2.4.4
   2-Methyl-1-hydroxybutyl-TPP + lipoamide ⇌ S-(2-Methylbutanoyl)-dihydrolipoamide + Thiamine diphosphate  (cytoplasm)
   Genes: LC2W_RS07860 and LC2W_RS07865
   MetaNetX MNXR80309

4. Branched-chain alpha-keto acid dehydrogenase, E1 component, beta subunit (EC 1.2.4.4)
   3-methyl-2-oxobutanoate + H+ + Thiamine diphosphate → 2-Methyl-1-hydroxypropyl-TPP + CO2  (cytoplasm)
   Genes: LC2W_RS07860 and LC2W_RS07865
   MetaNetX MNXR75110

5. LPAMMPT, EC 1.2.4.4
   2-Methyl-1-hydroxypropyl-TPP + lipoamide ⇌ S-(2-Methylpropanoyl)-dihydrolipoamide + Thiamine diphosphate  (cytoplasm)
   Genes: LC2W_RS07865 and LC2W_RS07860
   MetaNetX MNXR80306

6. 2-methylpropanoyl-coa[c]:enzyme N6-(dihydrolipoyl)lysine, EC 2.3.1.168
   dihydrolipoamide + isobutyryl-CoA(4-) ⇌ S-(2-Methylpropanoyl)-dihydrolipoamide + CoA  (cytoplasm)
   Genes: LC2W_RS07855
   MetaNetX MNXR79575

7. 3 methyl 2 oxopentanoate decarboxylase, EC 1.2.4.4
   3-methyl-2-oxopentanoate + H+ + Thiamine diphosphate → 2-Methyl-1-hydroxybutyl-TPP + CO2  (cytoplasm)
   Genes: LC2W_RS07865 and LC2W_RS07860
   MetaNetX MNXR80308

8. 4-methyl-2-oxopentanoate decarboxylase, EC 1.2.4.4
   4-methyl-2-oxopentanoate + H+ + Thiamine diphosphate → 3-Methyl-1-hydroxybutyl-TPP + CO2  (cytoplasm)
   Genes: LC2W_RS07860 and LC2W_RS07865
   MetaNetX MNXR75112

9. LPAMMBT, EC 1.2.4.4
   3-Methyl-1-hydroxybutyl-TPP + lipoamide ⇌ S-(3-Methylbutanoyl)-dihydrolipoamide + Thiamine diphosphate  (cytoplasm)
   Genes: LC2W_RS07860 and LC2W_RS07865
   MetaNetX MNXR80307

10. pyruvatethiamin diphosphate acetaldehydetransferase, EC 2.2.1.6
   H+ + Pyruvate + Thiamine diphosphate → CO2 + Hydroxy ethyl Thiamin diphosphate  (cytoplasm)
   Genes: LC2W_RS09780 or (LC2W_RS07220 and LC2W_RS07225) or WP_014566575.1
   MetaNetX MNXR73600

11. Lipoamide synthase, EC 1.2.4.1
   S-Acetyldihydrolipoamide + Thiamine diphosphate → Hydroxy ethyl Thiamin diphosphate + lipoamide  (cytoplasm)
   Genes: LC2W_RS07225 and LC2W_RS07220
   MetaNetX MNXR79609

12. acetolactate synthase, EC 2.2.1.6
   H+ + 2 Pyruvate → (S)-2-Acetolactate + CO2  (cytoplasm)
   Genes: WP_014566575.1
   MetaNetX MNXR68259

13. ketol-acid reductoisomerase (2,3-dihydroxy-3-methylbutanoate), EC 1.1.1.86
   (R)-2,3-Dihydroxy-3-methylbutanoate + NADP+ ⇌ (S)-2-Acetolactate + H+ + NADPH  (cytoplasm)
   MetaNetX MNXR69294

14. dihydroxy-acid dehydratase (2,3-dihydroxy-3-methylbutanoate), EC 4.2.1.9
   (R)-2,3-Dihydroxy-3-methylbutanoate → 3-methyl-2-oxobutanoate + H2O  (cytoplasm)
   MetaNetX MNXR68691

15. 2-isopropylmalate synthase, EC 4.1.3.12
   3-methyl-2-oxobutanoate + Acetyl-CoA + H2O → 3-Carboxy-3-hydroxy-4-methylpentanoate + CoA + H+  (cytoplasm)

16. 2-isopropylmalate hydratase, EC 4.2.1.33
   2-Isopropylmaleate + H2O ⇌ 3-Carboxy-3-hydroxy-4-methylpentanoate  (cytoplasm)
   MetaNetX MNXR3133

17. Valine Transaminase, EC 2.6.1.42, 2.6.1.6
   2-Oxoglutarate + L-valine ⇌ 3-methyl-2-oxobutanoate + L-glutamate  (cytoplasm)
   Genes: 999378.3.2124_18.peg
   KEGG R01214; MetaNetX MNXR96230

18. Isoleucine Transaminase, EC 2.6.1.42
   2-Oxoglutarate + L-isoleucine ⇌ 3-methyl-2-oxopentanoate + L-glutamate  (cytoplasm)
   Genes: 999378.3.2124_18.peg
   Rhea 24804; KEGG R02199; MetaNetX MNXR96228

19. Leucine Transaminase, EC 2.6.1.42, 2.6.1.6, 2.6.1.67
   2-Oxoglutarate + L-leucine ⇌ 4-methyl-2-oxopentanoate + L-glutamate  (cytoplasm)
   Genes: 999378.3.2124_18.peg
   Rhea 18324; KEGG R01090; MetaNetX MNXR96229

20. 3 hydroxyisobutyrate dehydrogenase, EC 1.1.1.31
   3-hydroxy-2-methylpropanoate + NAD+ → 2-methyl-3-oxopropanoate + H+ + NADH  (cytoplasm)
   Genes: WP_012492202.1 or LC2W_RS14735 or LC2W_RS14735 or WP_012492202.1
   MetaNetX MNXR2960

21. methylmalonate-semialdehyde dehydrogenase, EC 1.2.1.27
   2-methyl-3-oxopropanoate + CoA + NAD+ → CO2 + NADH + Propanoyl-CoA  (cytoplasm)
   Genes: LC2W_RS01085
   MetaNetX MNXR3609

22. 3-isopropylmalate dehydrogenase (EC 1.1.1.85)
   3-Carboxy-2-hydroxy-4-methylpentanoate + NAD+ ⇌ 3-Carboxy-4-methyl-2-oxopentanoate + H+ + NADH  (cytoplasm)
   MetaNetX MNXR3132

23. 2-Oxo-4-methyl-3-carboxypentanoate decarboxylation, EC 1.1.1.85
   3-Carboxy-4-methyl-2-oxopentanoate + H+ → 4-methyl-2-oxopentanoate + CO2  (cytoplasm)
   MetaNetX MNXR3962

24. 3-isopropylmalate dehydratase, EC 4.2.1.33
   3-Carboxy-2-hydroxy-4-methylpentanoate ⇌ 2-Isopropylmaleate + H2O  (cytoplasm)
   MetaNetX MNXR3134

25. ketol-acid reductoisomerase (2-Acetolactate), EC 1.1.1.86
   (S)-2-Aceto-2-hydroxybutanoate + H+ + NADPH ⇌ (R)-2,3-Dihydroxy-3-methylpentanoate + NADP+  (cytoplasm)

26. Dihydroxy-acid dehydratase (2,3-dihydroxy-3-methylpentanoate), EC 4.2.1.9
   (R)-2,3-Dihydroxy-3-methylpentanoate → 3-methyl-2-oxopentanoate + H2O  (cytoplasm)
   MetaNetX MNXR79704

27. 2-Methylacetyl-CoA thiolase, EC 2.3.1.16
   2-methylacetoacetyl-CoA(4-) + CoA → Acetyl-CoA + Propanoyl-CoA  (cytoplasm)
   Genes: LC2W_RS09505
   MetaNetX MNXR342

28. methylmalonate-semialdehyde dehydrogenase (malonic semialdehyde), EC 1.2.1.27
   CoA + 3-oxopropanoate + NAD+ → Acetyl-CoA + CO2 + NADH  (cytoplasm)
   Genes: LC2W_RS01085
   MetaNetX MNXR3607

Subsystem: Valine, leucine, and isoleucine metabolism